Path2Models BMID000000141024: Butanoate metabolism
Organism: Streptococcus pneumoniae (strain Taiwan19F-14)
12 reactions and 19 genes.
The model assigns no subsystems; reactions are grouped by the KEGG pathway of their KEGG reaction, so a group may be only a fragment of its pathway. Arrows are two-way because the pipeline did not curate directions.

reaction | equation | compartment | EC | gene rule | PMID
MNXR1863_i: (S)-3-Hydroxybutanoyl-CoA hydro-lyase | H2O + crotonoyl-CoA(4-) <=> (S)-3-hydroxybutanoyl-CoA(4-) | intracellular | 4.2.1.-, 4.2.1.116, 4.2.1.17, 4.2.1.55 | MetaCyc_GI07_448_MONOMER | -
MNXR2982_i: acetyl-CoA:acetoacetyl-CoA C-acetyltransferase (thioester-hydrolysing, carboxymethyl-forming) | H(+) + CoA + (3S)-3-hydroxy-3-methylglutaryl-CoA(5-) <=> acetoacetyl-CoA(4-) + H2O + acetyl-CoA(4-) | intracellular | 2.3.3.10, 4.1.3.5 | SPT_1665 | -
MNXR4175_i: Acetyl-CoA:formate C-acetyltransferase | CoA + pyruvate <=> acetyl-CoA(4-) + formate | intracellular | 1.97.1.4, 2.3.1.54 | SPT_0299 or SPT_0498 or SPT_1187 or SPT_1188 or SPT_1189 or SPT_1190 or MetaCyc_GI07_288_MONOMER or MetaCyc_GI07_294_MONOMER or MetaCyc_GI07_494_MONOMER | -
MNXR56605_i: pyruvate:ferredoxin 2-oxidoreductase (CoA-acetylating) | H(+) + CO(2) + reduced ferredoxin + acetyl-CoA(4-) <=> CoA + oxidized ferredoxin + pyruvate | intracellular | 1.2.7.-, 1.2.7.1 | SPT_0299 or SPT_0498 or SPT_1187 or SPT_1188 or SPT_1189 or SPT_1190 | -
MNXR392_i: pyruvate:pyruvate acetaldehydetransferase (decarboxylating) | H(+) + 2 pyruvate <=> CO(2) + 2-acetyllactate | intracellular | 2.2.1.6, 4.1.3.18 | SPT_0481 or SPT_0482 or MetaCyc_GI07_477_MONOMER or MetaCyc_GI07_478_MONOMER | -
MNXR391_i: 2-Acetolactate carboxy-lyase | H(+) + 2-acetyllactate <=> CO(2) + (R)-acetoin | intracellular | 4.1.1.5 | SPT_0882 or MetaCyc_GI07_862_MONOMER | -
MNXR980_i: Butanoyl-CoA:acetate CoA-transferase | acetyl-CoA(4-) + butyrate <=> butanoyl-CoA + acetate | intracellular | 2.8.3.8 | - | -
MNXR5687_i: butanal:NAD+ oxidoreductase (CoA-acylating) | H(+) + NADH(2-) + butanoyl-CoA <=> butanal + CoA + NAD(+) | intracellular | 1.2.1.10, 1.2.1.57 | SPT_2021 | -
MNXR5472_i: R03545 | H(+) + butanal + NADPH <=> butan-1-ol + NADP(+) | intracellular | 1.1.1.- | MetaCyc_GI07_1967_MONOMER | -
MNXR15352_i: R03544 | H(+) + NADH(2-) + butanal <=> butan-1-ol + NAD(+) | intracellular | 1.1.1.- | - | -
MNXR6304_i: butanal:NADP+ oxidoreductase (CoA-acylating) | H(+) + butanoyl-CoA + NADPH <=> butanal + CoA + NADP(+) | intracellular | 1.2.1.10, 1.2.1.57 | MetaCyc_GI07_1967_MONOMER | -
MNXR2984_i: (S)-3-hydroxy-3-methylglutaryl-CoA acetoacetate-lyase (acetyl-CoA-forming) | acetoacetate + acetyl-CoA(4-) <=> (3S)-3-hydroxy-3-methylglutaryl-CoA(5-) | intracellular | 4.1.3.4 | - | -